Methionine metabolism in Acinetobacter baumannii strain 470.1763
Subsystem of iCN718 strain model 470.1763, a genome-scale metabolic model of Acinetobacter baumannii strain 470.1763. It holds 11 reactions and 11 genes.

- L-Cystathionine + H2O => L-Homocysteine + Ammonium + Pyruvate in the cytosol. Cystathionine b-lyase (EC 4.4.1.8), encoded by ABAYE0405.
- 5-Methyltetrahydrofolate + L-Homocysteine <=> H+ + L-Methionine + 5,6,7,8-Tetrahydrofolate in the cytosol. Methionine synthase (EC 2.1.1.13), encoded by ABAYE2822.
- ATP C10H12N5O13P3 + L-Methionine + TRNA(Met) => AMP C10H12N5O7P + L-Methionyl-tRNA (Met) + Diphosphate in the cytosol. Methionyl-tRNA synthetase (EC 6.1.1.10), encoded by metG.
- 10-Formyltetrahydrofolate + L-Methionyl-tRNA (Met) => N-Formylmethionyl-tRNA + H+ + 5,6,7,8-Tetrahydrofolate in the cytosol. Methionyl-tRNA formyltransferase (EC 2.1.2.9), encoded by ABAYE0022.
- ATP C10H12N5O13P3 + H2O + L-Methionine => S-Adenosyl-L-methionine + Phosphate + Diphosphate in the cytosol. Methionine adenosyltransferase (EC 2.5.1.6), encoded by ABAYE2118.
- H+ + L-Homocysteine + 5 Methyltetrahydropteroyltri L glutamate C25H36N8O12 <=> Tetrahydropteroyltri L glutamate C24H34N8O12 + L-Methionine in the cytosol. MS_1, encoded by glyA.
- Hydrogen sulfide + O-Succinyl-L-homoserine <=> L-Homocysteine + Succinate in the cytosol. O succinylhomoserine lyase  H2S (EC 2.5.1.-, 2.5.1.48), encoded by ABAYE1970.
- O Acetyl L homoserine C6H11NO4 + Hydrogen sulfide <=> Acetate + L-Homocysteine in the cytosol. O-aceytlhomoserine thiol lyase, encoded by ABAYE0264.
- O Acetyl L homoserine C6H11NO4 + Reduced thioredoxin + Thiosulfate <=> Acetate + H+ + L-Homocysteine + Sulfite + Oxidized thioredoxin in the cytosol. HCYSS2, encoded by ABAYE0264.
- S-Adenosyl-L-homocysteine + H2O <=> Adenine + S-Ribosyl-L-homocysteine in the cytosol. S-adenosylhomocysteine nucleosidase (EC 3.2.2.9), encoded by ABAYE3028 or ABAYE3846.
- Acetyl-CoA + L-Homoserine <=> O Acetyl L homoserine C6H11NO4 + CoA in the cytosol. Homoserine O trans acetylase (EC 2.3.1.31), encoded by ABAYE3293.

Genes: ABAYE0405, ABAYE2822, metG, ABAYE0022, ABAYE2118, ABAYE3028, ABAYE3846, ABAYE3293, ABAYE1970, ABAYE0264, glyA